ModelinRefCondition_4h2oglt_c (bgoli/cbmpy-dev): Cysteine Metabolism
Organism: an organism or community that the file does not name
6 reactions.
The model file names no subsystems; reactions are grouped by the subsystem or pathway that their identifiers have in BiGG, VMH, KEGG or MetaCyc, so a group may be only a fragment of its pathway.

reaction | equation | compartment | EC | gene rule | PMID
adenylyl-sulfate kinase | ATP + Adenosine 5'-phosphosulfate -> ADP + H+ + 3'-Phosphoadenylyl sulfate | cytosol | 2.7.1.25 | - | -
phosphoadenylyl-sulfate reductase (thioredoxin) | 3'-Phosphoadenylyl sulfate + Reduced thioredoxin -> 2 H+ + Adenosine 3',5'-bisphosphate + Sulfite + Oxidized thioredoxin | cytosol | 1.8.4.8 | - | -
3',5'-bisphosphate nucleotidase | H2O + Adenosine 3',5'-bisphosphate -> Phosphate + AMP | cytosol | 3.1.3.7, 3.1.3.97 | - | -
Alanyl aminopeptidase (cys-gly) | Cys-Gly + H2O -> Glycine + L-Cysteine | cytosol | 3.4.11.1, 3.4.11.2, 3.4.11.23 | - | -
cysteine transaminase | 2-Oxoglutarate + L-Cysteine <-> L-Glutamate + Mercaptopyruvate | cytosol | 2.6.1.1, 2.6.1.3 | - | -
cysteine synthase | O-Acetyl-L-serine + Hydrogen sulfide -> H+ + Acetate + L-Cysteine | cytosol | 2.5.1.47, 2.5.1.65 | - | -